A KEGG organism pathway
Organism: Clostridium sp. LQ25 (Prokaryotes > Bacteria > Clostridia > Clostridium)
Derived from the reference map by orthology, which does not show that the pathway is active here.
Only part of this genome's gene assignments is listed here.

Reaction sequence 1 (genes listed for only part of it):
(1) Pyruvate => (R)-2-Methylmalate. Reaction R07399.
(2) (R)-2-Methylmalate <=> 2-Methylmaleate. (R)-2-Methylmalate <=> 2-Methylmaleate + H2O (R03896, EC 4.2.1.35). Catalysed by 3-isopropylmalate/(R)-2-methylmalate dehydratase large subunit: leuC (ONV75_01360); 3-isopropylmalate/(R)-2-methylmalate dehydratase small subunit: leuD (ONV75_01365).
(3) 2-Methylmaleate <=> D-erythro-3-Methylmalate. 2-Methylmaleate + H2O <=> D-erythro-3-Methylmalate (R03898, EC 4.2.1.35). Catalysed by 3-isopropylmalate/(R)-2-methylmalate dehydratase large subunit: leuC; 3-isopropylmalate/(R)-2-methylmalate dehydratase small subunit: leuD.
(4) D-erythro-3-Methylmalate <=> 2-Oxobutanoate. 2-Oxobutanoate + CO2 + NADH + H+ <=> D-erythro-3-Methylmalate + NAD+ (R00994, EC 1.1.1.85). Catalysed by 3-isopropylmalate dehydrogenase: leuB (ONV75_01370).

Further reactions:
Pyruvate => (S)-2-Acetolactate. (S)-2-Acetolactate + CO2 <=> 2 Pyruvate (R00226, EC 2.2.1.6). Catalysed by acetolactate synthase I/II/III large subunit: ilvB (ONV75_01380); acetolactate synthase I/III small subunit: ilvN (ONV75_01350), ilvN (ONV75_11180).

This pathway is C5-Branched dibasic acid metabolism - Clostridium sp. LQ25.
KEGG pathway clol00660
Class: Metabolism > Carbohydrate metabolism
